Fructose and mannose metabolism in Homo sapiens
Subsystem of blankName (kaist-sbml/BtaSBML2964), a genome-scale metabolic model of Homo sapiens. It holds 22 reactions and 34 genes.

- ATP + glyceraldehyde => ADP + GAP + H+ in the cytosol. ATP:D-glyceraldehyde 3-phosphotransferase (EC 2.7.1.28), no gene assigned. PMID 12125098.
- D-glucitol + NAD+ <=> fructose + H+ + NADH in the cytosol. D-Glucitol:NAD+ 2-oxidoreductase (EC 1.1.1.14), encoded by SORD.
- ATP + fructose => ADP + fructose-1-phosphate + H+ in the cytosol. ATP:D-fructose 1-phosphotransferase (EC 2.7.1.3), encoded by KHK. PMID 2996495, 7833921.
- ATP + fructose => ADP + fructose-3-phosphate + H+ in the cytosol. MAR04318 (EC 2.7.1.-), encoded by NOL9 or FN3KRP or FGGY or FAM20B or FN3K.
- ATP + fructose => ADP + fructose-6-phosphate + H+ in the cytosol. ATP:D-fructose 6-phosphotransferase (EC 2.7.1.1), encoded by (HKDC1 and HK2) or HK3 or HK1. PMID 16906315, 7061426, 7150652, 8717435.
- ATP + fructose-6-phosphate => ADP + fructose-2,6-bisphosphate + H+ in the cytosol. MAR04297 (EC 2.7.1.105), encoded by PFKFB1 or PFKFB3 or PFKFB2. PMID 7506254, 7688733.
- fructose-2,6-bisphosphate + H2O => fructose-6-phosphate + Pi in the cytosol. beta-D-fructose-2,6-bisphosphate 2-phosphohydrolase (EC 3.1.3.46, 3.1.3.11), encoded by DLX4 or PFKFB3 or PFKFB2 or TIGAR or PFKFB4 or PFKFB1. PMID 11245921, 12379646, 15170386, 15581487, 16316985, 2837207.
- fructose-6-phosphate <=> mannose-6-phosphate in the cytosol. D-mannose-6-phosphate aldose-ketose-isomerase (EC 5.3.1.8), encoded by MPI. PMID 10571009, 12231825, 15033941, 2085314, 7702210, 8381960.
- mannose-6-phosphate => mannose-1-phosphate in the cytosol. D-mannose 6-phosphate 1,6-phosphomutase (EC 5.4.2.8), encoded by PMM1 or PMM2 or POLR3H or PMM2. PMID 10593562, 12889654, 15361947.
- ATP + mannose-1-phosphate => ADP + D-mannose-1,6-bisphosphate + H+ in the cytosol. MAR04320 (EC 2.7.1.-), encoded by NOL9 or FN3KRP or FGGY or FAM20B or FN3K. PMID 10085245.
- GDP + H+ + mannose-1-phosphate => GDP-mannose + Pi in the cytosol. GDP:D-mannose-1-phosphate guanylyltransferase (EC 2.7.7.22, 2.7.7.13), encoded by GMPPA or AMIGO3 or RNF123 or GMPPB. PMID 13876695.
- GDP-mannose => GDP-4-dehydro-6-deoxy-D-mannose + H2O in the cytosol. GDP-alpha-D-mannose 4,6-hydro-lyase (GDP-4-dehydro-alpha-D-rhamnose-forming) (EC 4.2.1.47), encoded by GMDS. PMID 9893952.
- GDP-4-dehydro-6-deoxy-D-mannose + H+ + NADH => GDP-L-fucose + NAD+ in the cytosol. GDP-L-fucose:NADP+ 4-oxidoreductase (3,5-epimerizing) (EC 1.1.1.271), encoded by GFUS or GFUS. PMID 10410995, 2428310, 9603974.
- GDP-L-fucose + PPi <=> GTP + H+ + L-fucose-1-phosphate in the cytosol. GTP:beta-L-fucose-1-phosphate guanylyltransferase (EC 2.7.7.30), encoded by TNNI3K or FPGT. PMID 5646162, 6251080.
- 6-deoxy-L-galactose + ATP <=> ADP + H+ + L-fucose-1-phosphate in the cytosol. ATP:6-deoxy-L-galactose 1-phosphotransferase (EC 2.7.1.52), encoded by FCSK. PMID 12056818, 12413479.
- GDP-4-dehydro-6-deoxy-D-mannose + H+ + NADPH => GDP-L-fucose + NADP+ in the cytosol. GDP-L-fucose:NADP+ 4-oxidoreductase (3,5-epimerizing) (EC 1.1.1.271), encoded by GFUS or GFUS.
- GTP + H+ + mannose-1-phosphate => GDP-mannose + PPi in the cytosol. GTP:alpha-D-mannose-1-phosphate guanylyltransferase (EC 2.7.7.13), encoded by GMPPA or AMIGO3 or GMPPB. PMID 10025667, 8549746, 9451026.
- ATP + D-glucitol => ADP + H+ + sorbitol-3-phosphate in the cytosol. MAR04317 (EC 2.7.1.-), encoded by NOL9 or FN3KRP or FGGY or FAM20B or FN3K. PMID 2211634.
- DHAP + glyceraldehyde => fructose-1-phosphate in the cytosol. D-fructose 1-phosphate D-glyceraldehyde-3-phosphate-lyase (EC 4.1.2.13), encoded by ALDOC or ALDOA or ALDOB or LOC112694756. PMID 5114731, 5655259, 6054986.
- 6-deoxy-L-galactose => L-fuculose in the cytosol. L-fucose aldose-ketose-isomerase (EC 5.3.1.25), no gene assigned. PMID 457669, 5050937.
- ATP + mannose => ADP + H+ + mannose-6-phosphate in the cytosol. ATP:D-mannose 6-phosphotransferase (EC 2.7.1.1), encoded by (HKDC1 and HK2) or HK3 or HK1. PMID 16906315, 7061426, 7150652, 8717435.
- D-glucitol + NAD+ <=> glucose + H+ + NADH in the cytosol. Aldehyde Reductase (EC 1.1.1.21), no gene assigned. PMID 9537432.

Genes: PFKFB1, PFKFB3, PFKFB2, KHK, SORD, NOL9, FN3KRP, FGGY, FAM20B, FN3K, HKDC1, HK2, HK3, HK1, ALDOC, ALDOA, ALDOB, LOC112694756, MPI, PMM1, PMM2, POLR3H, GMPPA, AMIGO3, RNF123, GMPPB, GMDS, GFUS, TNNI3K, FPGT, FCSK, DLX4, TIGAR, PFKFB4